A KEGG organism pathway
Organism: Klebsiella sp. M5al (Prokaryotes > Bacteria > Enterobacteria > Klebsiella)
Projected from a reference pathway through KEGG orthologs, so not all of it need apply to this organism.
Only part of this genome's gene assignments is listed here.

Genes
- BWI76_04745: phospho-N-acetylmuramoyl-pentapeptide-transferase [K01000; EC 2.7.8.13]
- BWI76_01920: alanine racemase [K01775; EC 5.1.1.1]
- BWI76_17730: alanine racemase [K01775; EC 5.1.1.1]
- ddl (BWI76_04770): D-alanine--D-alanine ligase [K01921; EC 6.3.2.4]
- BWI76_06125: D-alanine--D-alanine ligase A [K01921; EC 6.3.2.4]
- BWI76_04740: UDP-N-acetylmuramoyl-tripeptide--D-alanyl-D-alanine ligase [K01929; EC 6.3.2.10]
- BWI76_04760: undecaprenyldiphospho-muramoylpentapeptide beta-N-acetylglucosaminyltransferase [K02563; EC 2.4.1.227]

Name of this pathway: Vancomycin resistance - Klebsiella sp. M5al
KEGG pathway klm01502
Class: Human Diseases > Drug resistance: antimicrobial
